UDP-alpha-D-glucose biosynthesis I in an organism or community that the file does not name
Subsystem of GCA_000828055.2 (dienerlab/2026_strain_course), a genome-scale metabolic model of an organism or community that the file does not name. It holds 7 reactions and 6 genes.

- UTP + Glucose-1-phosphate <-> PPi + UDP-glucose in the cytosol. UTP:alpha-D-glucose-1-phosphate uridylyltransferase (EC 2.7.7.64, 2.7.7.9), encoded by CP010523_2_1614 or CP010523_2_1993.
- Glucose-1-phosphate <-> D-glucose-6-phosphate in the cytosol. alpha-D-Glucose 1-phosphate 1,6-phosphomutase (EC 5.4.2.2), encoded by CP010523_2_1633 or CP010523_2_1637 or CP010523_2_3658.
- Ribose 1-phosphate <-> ribose-5-phosphate in the cytosol. D-Ribose 1,5-phosphomutase (EC 5.4.2.2), encoded by CP010523_2_1633 or CP010523_2_1637 or CP010523_2_3658 or CP010523_2_4397.
- alpha-D-Hexose 1-phosphate <-> alpha-D-Hexose 6-phosphate in the cytosol. alpha-D-Hexose 1-phosphate 1,6-phosphomutase (EC 5.4.2.2), encoded by CP010523_2_1633 or CP010523_2_1637 or CP010523_2_3658.
- UTP + beta-L-Arabinose 1-phosphate <-> PPi + UDP-L-arabinose in the cytosol. UTP:beta-L-arabinose-1-phosphate uridylyltransferase (EC 2.7.7.64, 2.7.7.9), encoded by CP010523_2_1614 or CP010523_2_1993.
- Glucose-1-phosphate <-> beta-D-Glucose 6-phosphate in the cytosol. alpha-D-glucose 1,6-phosphomutase (EC 5.4.2.2), encoded by CP010523_2_1633 or CP010523_2_1637 or CP010523_2_3658.
- Ribose 1-phosphate <-> alpha-D-Ribose 5-phosphate in the cytosol. D-Ribose 1,5-phosphomutase (EC 5.4.2.2), encoded by CP010523_2_1633 or CP010523_2_1637 or CP010523_2_3658 or CP010523_2_4397.

Genes: CP010523_2_1614, CP010523_2_1993, CP010523_2_1633, CP010523_2_1637, CP010523_2_3658, CP010523_2_4397